Tryptophan metabolism in Haemophilus influenzae R2866
Subsystem of AGORA2 Haemophilus influenzae R2866, a genome-scale metabolic model of Haemophilus influenzae R2866, version 2.01. It holds 10 reactions and 12 genes.
Reactions are grouped by the subsystem they have in other AGORA2 strains.

- 2 Acetyl-CoA <=> Acetoacetyl-CoA + CoA in the cytoplasm. Acetyl Coenzyme A C-Acetyltransferase (EC 2.3.1.9), encoded by R2866_RS08135. Rhea 21039; KEGG R00238; MetaNetX MNXR95194.
- chorismate + L-glutamine => anthranilate + L-glutamate + H+ + Pyruvate in the cytoplasm. anthranilate synthase (EC 4.1.3.27), encoded by 262728.5.871_1.peg or 262728.5.872_2.peg. MetaNetX MNXR32743.
- anthranilate + 5-Phospho-alpha-D-ribose 1-diphosphate => Diphosphate + N-(5-Phospho-D-ribosyl)anthranilate in the cytoplasm. anthranilate phosphoribosyltransferase (EC 2.4.2.18), encoded by 262728.5.874_5.peg. MetaNetX MNXR68365.
- N-(5-Phospho-D-ribosyl)anthranilate <=> 1-(2-Carboxyphenylamino)-1-deoxy-D-ribulose 5-phosphate in the cytoplasm. phosphoribosylanthranilate isomerase (EC 5.3.1.24), encoded by 262728.5.875_9_6.peg. MetaNetX MNXR4422.
- 1-(2-Carboxyphenylamino)-1-deoxy-D-ribulose 5-phosphate + H+ => C-(3-Indolyl)-glycerol 3-phosphate + CO2 + H2O in the cytoplasm. indole-3-glycerol-phosphate synthase (EC 4.1.1.48), encoded by 262728.5.875_9_6.peg. MetaNetX MNXR3091.
- C-(3-Indolyl)-glycerol 3-phosphate + L-serine => Glyceraldehyde 3-phosphate + H2O + L-tryptophan in the cytoplasm. tryptophan synthase (indoleglycerol phosphate) (EC 4.2.1.20), encoded by 262728.5.925_11.peg or 262728.5.926_10.peg. MetaNetX MNXR7565.
- C-(3-Indolyl)-glycerol 3-phosphate <=> Glyceraldehyde 3-phosphate + Indole in the cytoplasm. (1S,2R)-1-C-(indol-3-yl)glycerol 3-phosphate (EC 4.2.1.20), encoded by R2866_RS04810 and R2866_RS04815. MetaNetX MNXR9546.
- Indole + L-serine => H2O + L-tryptophan in the cytoplasm. tryptophan synthase (indole) (EC 4.2.1.122, 4.2.1.20), encoded by R2866_RS04815 and R2866_RS04810.
- H2O + L-tryptophan => Indole + Ammonium + Pyruvate in the cytoplasm. Tryptophanase (L-tryptophan) irreversible, encoded by R2866_RS08880.
- chorismate + Ammonium => anthranilate + H2O + H+ + Pyruvate in the cytoplasm. anthranilate synthase 2 (EC 4.1.3.27), encoded by R2866_RS05070 and R2866_RS05075. MetaNetX MNXR81688.